HOT1A3_RAST_annotation_nogap_model_SEED_model (wosnat/HOT1A3-model): Reactions with no subsystem (part 3 of 3)
Organism: an organism or community that the file does not name
401 reactions and 312 genes.

264. 4-methyl-pentanoyl-ACP:malonyl-[acyl-carrier-protein] C-acyltransferase (decarboxylating), EC 2.3.1.0
   Malonyl-acyl-carrierprotein- + 4-methyl-pentanoyl-ACP -> CO2 + ACP + 6-methyl-3-oxo-heptanoyl-ACP  (cytosol_0)
   Genes: ACZ81_RS08575 or ACZ81_RS05115 or ACZ81_RS08555

265. reduced riboflavin NAD plus oxidoreductase, EC 1.5.1.30, 1.5.1.41
   NADH + 2 H+ + Riboflavin <-> NAD + Reduced riboflavin  (cytosol_0)
   Genes: ACZ81_RS17435

266. ATP L selenomethione S adenosyltransferase, EC 2.5.1.6
   H2O + ATP + Selenomethionine -> Phosphate + PPi + H+ + Se-Adenosylselenomethionine  (cytosol_0)
   Genes: ACZ81_RS03930

267. NAD kinase (dTTP), EC 2.7.1.23
   NAD + TTP -> NADP + H+ + dTDP  (cytosol_0)
   Genes: ACZ81_RS06990

268. methionyl aminopeptidase
   H2O + gly-pro-L -> Glycine + L-Proline  (cytosol_0)
   Genes: ACZ81_RS11945 or ACZ81_RS04825 or ACZ81_RS10220 or ACZ81_RS15925 or ACZ81_RS17795 or ACZ81_RS15625

269. FACOAL150(anteiso), EC 6.2.1.3
   ATP + CoA + fa4 -> PPi + AMP + fa4coa  (cytosol_0)
   Genes: ACZ81_RS11530 or ACZ81_RS12340 or ACZ81_RS12595 or ACZ81_RS16200 or ACZ81_RS03600 or ACZ81_RS03410

270. N-Acetyl-D-glucosamine(anhydrous)N-Acetylmuramyl-tetrapeptide beta -1,4-N-acetylglucosaminidase
   H2O + N-Acetyl-D-glucosamine(anhydrous)N-Acetylmuramyl-tetrapeptide <-> N-Acetyl-D-glucosamine + 1,6-anhydrous-N-Acetylmuramyl-tetrapeptide  (cytosol_0)
   Genes: ACZ81_RS02405 or ACZ81_RS14495 or ACZ81_RS08140

271. ATP:N-acetyl-D-glucosamine 1-phosphotransferase, EC 2.7.1.162
   ATP + N-Acetyl-D-glucosamine -> ADP + H+ + N-Acetyl-D-glucosamine1-phosphate  (cytosol_0)
   Genes: ACZ81_RS00290

272. lactate oxidation, EC 1.1.2.3
   L-Lactate + Ubiquinone-8 -> Pyruvate + Ubiquinol-8  (cytosol_0)
   Genes: ACZ81_RS17970 or ACZ81_RS16055

273. 6-methyl-heptanoyl-ACP:malonyl-[acyl-carrier-protein] C-acyltransferase (decarboxylating), EC 2.3.1.0
   Malonyl-acyl-carrierprotein- + 6-methyl-heptanoyl-ACP -> CO2 + ACP + 8-methyl-3-oxo-nonanoyl-ACP  (cytosol_0)
   Genes: ACZ81_RS08555 or ACZ81_RS08575 or ACZ81_RS05115

274. Biuret amidohydrolase, EC 3.5.1.84
   H2O + H+ + Biuret -> CO2 + NH3 + Urea  (cytosol_0)
   Genes: ACZ81_RS00100

275. diacylglycerol kinase (n-C16:0), EC 2.7.1.107
   ATP + 1,2-Diacyl-sn-glycerol dihexadecanoyl -> ADP + 1,2-dihexadecanoyl-sn-glycerol 3-phosphate  (cytosol_0)
   Genes: ACZ81_RS03960 or ACZ81_RS10335

276. N-Methyl-2-oxoglutaramate methylamidohydrolase, EC 3.5.1.36
   H2O + N-Methyl-2-oxoglutaramate <-> 2-Oxoglutarate + Methanamine  (cytosol_0)
   Genes: ACZ81_RS19175 or ACZ81_RS07900

277. rxn11732, EC 1.1.1.95
   NAD + 2-Hydroxyglutarate <-> NADH + 2-Oxoglutarate + H+  (cytosol_0)
   Genes: ACZ81_RS14595

278. (S)-alpha-hydroxyglutarate dehydrogenase, EC 1.1.1.399, 1.1.1.95
   NAD + (S)-2-Hydroxyglutarate <-> NADH + 2-Oxoglutarate + H+  (cytosol_0)
   Genes: ACZ81_RS14595

279. N-Methylhexanamide amidohydrolase, EC 3.5.1.39
   H2O + N-Methylhexanamide <-> Methanamine + Hexanoate  (cytosol_0)
   Genes: ACZ81_RS04590

280. Undecaprenyl-diphospho-N-acetylmuramoyl-(N-acetylglucosamine)-, EC 6.3.1.2
   ATP + NH3 + Undecaprenyl-diphospho-N-acetylmuramoyl-(N-acetylglucosamine)-L-alanyl-D-glutamyl-L-lysyl-D-alanyl-D-alanine -> ADP + Phosphate + H+ + Undecaprenyl-diphospho-N-acetylmuramoyl-(N-acetylglucosamine)-L-alanyl-D-glutaminyl-L-lysyl-D-alanyl-D-alanine  (cytosol_0)
   Genes: ACZ81_RS15550

281. 1,6-anhydrous-N-Acetylmuramate kinase
   H2O + ATP + 1,6-anhydrous-N-Acetylmuramate -> ADP + MurNAc 6-phosphate  (cytosol_0)
   Genes: ACZ81_RS15415

282. 11-methyl-3-hydroxy-dodecanoyl-ACP hydro-lyase, EC 4.2.1.0
   11-methyl-3-hydroxy-dodecanoyl-ACP <-> H2O + 11-methyl-trans-dodec-2-enoyl-ACP  (cytosol_0)
   Genes: ACZ81_RS04880

283. guanylate kinase (GMP:dATP)
   H+ + dATP + GMP <-> GDP + dADP  (cytosol_0)
   Genes: ACZ81_RS00535

284. rxn03282, EC 1.1.1.1
   NAD + 5beta-Cholestane-3alpha,7alpha,26-triol <-> NADH + H+ + 3alpha,7alpha-Dihydroxy-5beta-cholestan-26-al  (cytosol_0)
   Genes: ACZ81_RS08955 or ACZ81_RS07000 or ACZ81_RS01595 or ACZ81_RS15785 or ACZ81_RS02770

285. 6-methyl-3-hydroxy-octanoyl-ACP hydro-lyase, EC 4.2.1.0
   6-methyl-3-hydroxy-octanoyl-ACP <-> H2O + 6-methyl-trans-oct-2-enoyl-ACP  (cytosol_0)
   Genes: ACZ81_RS04880

286. RNA transcription
   -> RNA transcription  (cytosol_0)
   Genes: ACZ81_RS17275 or ACZ81_RS08760 or ACZ81_RS18020 or ACZ81_RS03260 or ACZ81_RS18015 or ACZ81_RS19935 or ACZ81_RS13105 or ACZ81_RS06265

287. 3-hydroxyacyl-[acyl-carrier-protein] dehydratase (n-C12:1), EC 4.2.1.61
   (R)-3-hydroxy-cis-dodec-5-enoyl-[acyl-carrier protein] <-> H2O + trans-3-cis-5-dodecenoyl-[acyl-carrier protein]  (cytosol_0)
   Genes: ACZ81_RS04880

288. rxn02260, EC 3.1.2.4, 6.2.1.-
   ATP + CoA + H+ + Hydracrylic acid -> ADP + Phosphate + 3-Hydroxypropanoyl-CoA  (cytosol_0)
   Genes: ACZ81_RS09960

289. 8-methyl-decanoyl-ACP:malonyl-[acyl-carrier-protein] C-acyltransferase (decarboxylating), EC 2.3.1.0
   Malonyl-acyl-carrierprotein- + 8-methyl-decanoyl-ACP -> CO2 + ACP + 10-methyl-3-oxo-dodecanoyl-ACP  (cytosol_0)
   Genes: ACZ81_RS08555 or ACZ81_RS08575 or ACZ81_RS05115

290. murein D,D-carboxypeptidase (murein5p4p) (periplasm), EC 3.4.16.4
   H2O + two linked disacharide pentapeptide and tetrapeptide murein units (uncrosslinked, middle of chain) <-> D-Alanine + two linked disacharide tetrapeptide murein units (uncrosslinked, middle of chain)  (cytosol_0)
   Genes: ACZ81_RS09295 or ACZ81_RS09555

291. murein D,D-carboxypeptidase (murein5px4p) (periplasm), EC 3.4.16.4
   H2O + two disacharide linked murein units, pentapeptide crosslinked tetrapeptide (A2pm->D-ala) (middle of chain) <-> D-Alanine + two disacharide linked murein units, tetrapeptide corsslinked tetrapeptide (A2pm->D-ala) (middle of chain)  (cytosol_0)
   Genes: ACZ81_RS09295 or ACZ81_RS09555

292. murein D,D-endopeptidase (murein4px4p) (periplasm)
   H2O + two disacharide linked murein units, tetrapeptide corsslinked tetrapeptide (A2pm->D-ala) (middle of chain) <-> two linked disacharide tetrapeptide murein units (uncrosslinked, middle of chain)  (cytosol_0)
   Genes: ACZ81_RS09295 or ACZ81_RS09555

293. 3-hydroxyacyl-[acyl-carrier-protein] dehydratase (n-C18:1), EC 4.2.1.61
   (R)-3-hydroxy-cis-vacc-11-enoyl-[acyl-carrier protein] <-> H2O + trans-3-cis-11-vacceoyl-[acyl-carrier protein]  (cytosol_0)
   Genes: ACZ81_RS04880

294. GDP-mannose mannosyl hydrolase
   H2O + GDP-mannose <-> GDP + D-Mannose  (cytosol_0)
   Genes: ACZ81_RS17080

295. 1,4-Lactone hydroxyacylhydrolase, EC 3.1.1.25
   H2O + 1,4-Lactone <-> H+ + 4-Hydroxyacid  (cytosol_0)
   Genes: ACZ81_RS07285 or ACZ81_RS18745

296. 14-methyl-3-hydroxy-hexa-decanoyl-ACP hydro-lyase, EC 4.2.1.0
   14-methyl-3-hydroxy-hexa-decanoyl-ACP <-> H2O + 14-methyl-trans-hexa-dec-2-enoyl-ACP  (cytosol_0)
   Genes: ACZ81_RS04880

297. ATP:[protein]-L-tyrosine O-phosphotransferase (receptor-type), EC 2.7.10.1, 2.7.10.2, 2.7.12.1
   ATP + Protein tyrosine -> ADP + Protein tyrosine phosphate  (cytosol_0)
   Genes: ACZ81_RS03405 or ACZ81_RS15085 or ACZ81_RS10010 or ACZ81_RS15260 or ACZ81_RS11605 or ACZ81_RS11615 or ACZ81_RS16000

298. aldehyde dehydrogenase (aminoacetaldehyde, NAD)
   H2O + NAD + Aminoacetaldehyde -> NADH + Glycine + 2 H+  (cytosol_0)
   Genes: ACZ81_RS15990 or ACZ81_RS02375

299. Acetyl-CoA:maltose O-acetyltransferase, EC 2.3.1.79
   Acetyl-CoA + Maltose -> CoA + Acetyl-maltose  (cytosol_0)
   Genes: ACZ81_RS06950

300. aminopeptidase, EC 3.4.13.18
   H2O + Ala-Leu -> L-Alanine + L-Leucine  (cytosol_0)
   Genes: ACZ81_RS15925 or ACZ81_RS15625 or ACZ81_RS17795 or ACZ81_RS11945 or ACZ81_RS10220 or ACZ81_RS04825

301. 3',5'-Cyclic-nucleotide 5'-nucleotidohydrolase, EC 3.1.4.17
   H2O + 3',5'-Cyclic nucleotide <-> Nucleoside 5'-phosphate  (cytosol_0)
   Genes: ACZ81_RS02950

302. GDPglucose:D-glucose-6-phosphate 1-alpha-D-glucosyltransferase, EC 2.4.1.36
   D-glucose-6-phosphate + GDP-glucose <-> GDP + Trehalose 6-phosphate  (cytosol_0)
   Genes: ACZ81_RS18135

303. 9-methyl-decanoyl-ACP:malonyl-[acyl-carrier-protein] C-acyltransferase (decarboxylating), EC 2.3.1.0
   Malonyl-acyl-carrierprotein- + 9-methyl-decanoyl-ACP -> CO2 + ACP + 11-methyl-3-oxo-dodecanoyl-ACP  (cytosol_0)
   Genes: ACZ81_RS08555 or ACZ81_RS05115 or ACZ81_RS08575

304. Secondary_alcohol:NAD+ oxidoreductase, EC 1.1.1.1
   NAD + Secondary alcohol <-> NADH + H+ + Ketone  (cytosol_0)
   Genes: ACZ81_RS07000 or ACZ81_RS02770 or ACZ81_RS01595 or ACZ81_RS15785 or ACZ81_RS08955

305. 15-methyl-3-hydroxy-hexa-decanoyl-ACP hydro-lyase, EC 4.2.1.0
   15-methyl-3-hydroxy-hexa-decanoyl-ACP <-> H2O + 15-methyl-trans-hexa-dec-2-enoyl-ACP  (cytosol_0)
   Genes: ACZ81_RS04880

306. FACOAL170(anteiso), EC 6.2.1.3
   ATP + CoA + fa12 -> PPi + AMP + fa12coa  (cytosol_0)
   Genes: ACZ81_RS12340 or ACZ81_RS11530 or ACZ81_RS03600 or ACZ81_RS16200 or ACZ81_RS03410 or ACZ81_RS12595

307. UDP N acetyl D glucosamine beta D glucuronosyl 1 3 beta D galactosyl 1 3 beta D galactosyl 1 4 beta D xylosyl proteoglycan, EC 2.4.1.223
   UDP-N-acetylglucosamine + beta-D-Glucuronyl-1,3-D-galactosylproteoglycan <-> UDP + alpha-N-Acetyl-D-glucosaminyl-(1->4)-beta-D-glucuronosyl-(1->3)- beta-D-galactosyl-(1->3)-beta-D-galactosyl-(1->4)-beta-D- xylosylproteoglycan  (cytosol_0)
   Genes: ACZ81_RS14765

308. Protein biosynthesis
   -> Protein biosynthesis  (cytosol_0)
   Genes: ACZ81_RS04910 or ACZ81_RS03275 or ACZ81_RS10600 or ACZ81_RS03660 or ACZ81_RS05810 or ACZ81_RS07960 or ACZ81_RS01920 or ACZ81_RS00095 or ACZ81_RS06255 or ACZ81_RS12170 or ACZ81_RS00030 or ACZ81_RS12125 or ACZ81_RS17305 or ACZ81_RS17290 or ACZ81_RS08100 or ACZ81_RS13470 or ACZ81_RS05390 or ACZ81_RS13255 or ACZ81_RS17310 or ACZ81_RS02680 or ACZ81_RS17320 or ACZ81_RS09340 or ACZ81_RS01700 or ACZ81_RS17330 or ACZ81_RS18005 or ACZ81_RS01675 or ACZ81_RS06385 or ACZ81_RS05705 or ACZ81_RS08105 or ACZ81_RS01690 or ACZ81_RS01670 or ACZ81_RS17340 or ACZ81_RS07945 or ACZ81_RS17325 or ACZ81_RS17315 or ACZ81_RS06270 or ACZ81_RS03655 or ACZ81_RS01655 or ACZ81_RS01705 or ACZ81_RS01695 or ACZ81_RS01680 or ACZ81_RS15615 or ACZ81_RS18035 or ACZ81_RS06625 or ACZ81_RS19940 or ACZ81_RS18455 or ACZ81_RS17285 or ACZ81_RS01685 or ACZ81_RS02675 or ACZ81_RS17350 or ACZ81_RS17345 or ACZ81_RS06785 or ACZ81_RS01665 or ACZ81_RS15405 or ACZ81_RS01660 or ACZ81_RS04830 or ACZ81_RS18030 or ACZ81_RS13270 or ACZ81_RS08785 or ACZ81_RS17270 or ACZ81_RS00035 or ACZ81_RS07955 or ACZ81_RS18445 or ACZ81_RS18010

309. fatty-acid-CoA thioesterase (tetradecenoate)
   H2O + Tetradecenoyl-CoA -> CoA + 2 H+ + tetradecenoate  (cytosol_0)
   Genes: ACZ81_RS10170

310. dTDP-6-deoxy-L-mannose:NADP+ 4-oxidoreductase, EC 1.1.1.133
   NADP + GDP-L-rhamnose <-> NADPH + H+ + GDP-4-oxo-L-rhamnose  (cytosol_0)
   Genes: ACZ81_RS17045

311. O carbamoyl L serine ammonia lyase decarboxylating pyruvate forming, EC 4.3.1.13
   H2O + H+ + O-Carbamoyl-L-serine -> CO2 + 2 NH3 + Pyruvate  (cytosol_0)
   Genes: ACZ81_RS10115

312. N(alpha)-Benzyloxycarbonyl-L-leucine urethanehydrolase, EC 3.5.1.64
   H2O + H+ + N(alpha)-Benzyloxycarbonyl-L-leucine -> CO2 + L-Leucine + Phenylcarbinol  (cytosol_0)
   Genes: ACZ81_RS12690

313. aldehyde dehydrogenase (glyoxylate, NAD)
   H2O + NAD + Glyoxalate <-> NADH + 2 H+ + Oxalate  (cytosol_0)
   Genes: ACZ81_RS15990 or ACZ81_RS02375

314. ATP:anthranilate N-adenylyltransferase, EC 2.7.7.55
   ATP + Anthranilate -> PPi + H+ + N-Adenylylanthranilate  (cytosol_0)
   Genes: ACZ81_RS04820

315. 12-methyl-tridecanoyl-ACP:malonyl-[acyl-carrier-protein] C-acyltransferase (decarboxylating), EC 2.3.1.0
   Malonyl-acyl-carrierprotein- + 12-methyl-tridecanoyl-ACP -> CO2 + ACP + 14-methyl-3-oxo-pentadecanoyl-ACP  (cytosol_0)
   Genes: ACZ81_RS08555 or ACZ81_RS05115 or ACZ81_RS08575

316. isohexadecanoyl-Diacylglycerol kinase, EC 2.7.1.107
   ATP + 1,2-Diisohexadecanoyl-sn-glycerol -> ADP + 1,2-diisohexadecanoyl-sn-glycerol 3-phosphate  (cytosol_0)
   Genes: ACZ81_RS10335 or ACZ81_RS03960

317. Lysophospholipase L2 (2-acylglycerophosphoglycerol, n-C14:1), EC 3.1.1.5
   H2O + 2-Acyl-sn-glycero-3-phosphoglycerol tetradec-7-enoyl -> H+ + Glycerophosphoglycerol + tetradecenoate  (cytosol_0)
   Genes: ACZ81_RS06225 or ACZ81_RS02100 or ACZ81_RS14850

318. diacylglycerol kinase (n-C18:0), EC 2.7.1.107
   ATP + 1,2-Diacyl-sn-glycerol dioctadecanoyl -> ADP + 1,2-dioctadecanoyl-sn-glycerol 3-phosphate  (cytosol_0)
   Genes: ACZ81_RS03960 or ACZ81_RS10335

319. [Acetyl-CoA carboxylase] phosphate phosphohydrolase, EC 3.1.3.44
   H2O + [Acetyl-CoA carboxylase] phosphate -> Phosphate + H+ + [Acetyl-CoA carboxylase]  (cytosol_0)
   Genes: ACZ81_RS15095

320. Acetyl-CoA:cortisol O-acetyltransferase, EC 2.3.1.27
   Acetyl-CoA + Cortisol -> CoA + Cortell  (cytosol_0)
   Genes: ACZ81_RS00810 or ACZ81_RS13555

321. 5-methyl-hexanoyl-ACP:malonyl-[acyl-carrier-protein] C-acyltransferase (decarboxylating), EC 2.3.1.0
   Malonyl-acyl-carrierprotein- + 5-methyl-hexanoyl-ACP -> CO2 + ACP + 7-methyl-3-oxo-octanoyl-ACP  (cytosol_0)
   Genes: ACZ81_RS08555 or ACZ81_RS05115 or ACZ81_RS08575

322. UDPglucosamine 4-epimerase, EC 5.1.3.16
   UDP-glucosamine <-> UDP-galactosamine  (cytosol_0)
   Genes: ACZ81_RS04670

323. 4-methyl-hexanoyl-ACP:malonyl-[acyl-carrier-protein] C-acyltransferase (decarboxylating), EC 2.3.1.0
   Malonyl-acyl-carrierprotein- + 4-methyl-hexanoyl-ACP -> CO2 + ACP + 6-methyl-3-oxo-octanoyl-ACP  (cytosol_0)
   Genes: ACZ81_RS08555 or ACZ81_RS05115 or ACZ81_RS08575

324. 13-methyl-3-hydroxy-tetra-decanoyl-ACP hydro-lyase, EC 4.2.1.0
   13-methyl-3-hydroxy-tetra-decanoyl-ACP <-> H2O + 13-methyl-trans-tetra-dec-2-enoyl-ACP  (cytosol_0)
   Genes: ACZ81_RS04880

325. Trimetaphosphate hydrolase, EC 3.6.1.2
   H2O + Trimetaphosphate <-> Triphosphate  (cytosol_0)
   Genes: ACZ81_RS11525

326. adenylate kinase (Inorganic triphosphate)
   AMP + Triphosphate <-> ADP + PPi  (cytosol_0)
   Genes: ACZ81_RS12780

327. 3-hydroxyacyl-[acyl-carrier-protein] dehydratase (n-C18:0), EC 4.2.1.61
   R-3-Hydroxyoctadecanoyl-acyl-carrierprotein- <-> H2O + trans-octadec-2-enoyl-[acyl-carrier protein]  (cytosol_0)
   Genes: ACZ81_RS04880

328. 10-methyl-3-hydroxy-dodecanoyl-ACP hydro-lyase, EC 4.2.1.0
   10-methyl-3-hydroxy-dodecanoyl-ACP <-> H2O + 10-methyl-trans-dodec-2-enoyl-ACP  (cytosol_0)
   Genes: ACZ81_RS04880

329. 2-Acetolactate methylmutase, EC 5.4.99.3
   ALCTT <-> 2-Oxo-3-hydroxyisovalerate  (cytosol_0)
   Genes: ACZ81_RS19620

330. ATP:erythritol 4-phosphotransferase, EC 2.7.1.27
   ATP + Phycite -> ADP + D-Erythritol 4-phosphate  (cytosol_0)
   Genes: ACZ81_RS01015

331. 3-Oxooctodecanoyl-ACP:malonyl-[acyl-carrier-protein] C-acyltransferase (decarboxylating), EC 2.3.1.0
   hexadecanoyl-acp + Malonyl-acyl-carrierprotein- -> CO2 + ACP + 3-Oxooctodecanoyl-ACP  (cytosol_0)
   Genes: ACZ81_RS05115 or ACZ81_RS08575 or ACZ81_RS08555

332. UDPglucose:gibberellin 2-O-beta-D-glucosyltransferase, EC 2.4.1.176
   UDP-glucose + Gibberellin <-> UDP + Gibberellin 2-O-beta-D-glucoside  (cytosol_0)
   Genes: ACZ81_RS11135 or ACZ81_RS12660

333. rxn04132
   H2O + 5-Hydroxyisourate -> CO2 + H+ + (R)-Allantoin  (cytosol_0)
   Genes: unknown gene

334. butanoate:NAD+ delta2-oxidoreductase, EC 1.3.1.31
   NAD + Butyrate <-> NADH + H+ + 2-Butenoate  (cytosol_0)
   Genes: ACZ81_RS12485 or ACZ81_RS10730 or ACZ81_RS14965 or ACZ81_RS15435 or ACZ81_RS09075

335. ATP:viomycin O-phosphotransferase, EC 2.7.1.103
   ATP + Viomycin -> ADP + H+ + O-Phosphoviomycin  (cytosol_0)
   Genes: ACZ81_RS03960 or ACZ81_RS10335

336. Acetyl-CoA:histone acetyltransferase, EC 2.3.1.48
   Acetyl-CoA + Histone-L-lysine -> CoA + Acetylhistone  (cytosol_0)
   Genes: ACZ81_RS15575

337. Se-Adenosylselenohomocysteine hydrolase, EC 3.3.1.1
   H2O + Se-Adenosylselenohomocysteine <-> Adenosine + Selenohomocysteine  (cytosol_0)
   Genes: ACZ81_RS12430 or ACZ81_RS12425

338. 9-methyl-3-hydroxy-decanoyl-ACP hydro-lyase, EC 4.2.1.0
   9-methyl-3-hydroxy-decanoyl-ACP <-> H2O + 9-methyl-trans-dec-2-enoyl-ACP  (cytosol_0)
   Genes: ACZ81_RS04880

339. Lysophospholipase L2 (2-acylglycerophosphoethanolamine, n-C14:1), EC 3.1.1.5
   H2O + 2-Acyl-sn-glycero-3-phosphoethanolamine tetradec-7-enoyl -> H+ + Glycerophosphoethanolamine + tetradecenoate  (cytosol_0)
   Genes: ACZ81_RS06225 or ACZ81_RS14850 or ACZ81_RS02100

340. DNA-6-O-methylguanine:protein-L-cysteine S-methyltransferase, EC 2.1.1.63
   Protein L-cysteine + DNA containing 6-O-methylguanine <-> Protein S-methyl-L-cysteine + DNA containing guanine  (cytosol_0)
   Genes: ACZ81_RS06970

341. methanol hydrogen peroxide oxidoreductase, EC 1.11.1.21, 1.11.1.6, 1.11.1.7
   H2O2 + Methanol <-> 2 H2O + Formaldehyde  (cytosol_0)
   Genes: ACZ81_RS11995 or ACZ81_RS16920 or ACZ81_RS02015

342. formaldehyde:NAD+ oxidoreductase (mycothiol-formylating), EC 1.2.1.-, 1.2.1.66
   NAD + Formaldehyde + Mycothiol <-> NADH + H+ + S-Formylmycothiol  (cytosol_0)
   Genes: ACZ81_RS06525 or ACZ81_RS12305

343. ATP:protein-L-histidine N(pi)-phosphotransferase, EC 2.7.13.1
   ATP + Protein histidine -> ADP + H+ + Protein N-pros-phosphohistidine  (cytosol_0)
   Genes: ACZ81_RS07130

344. FACOAL140(ISO), EC 6.2.1.3
   ATP + CoA + fa1 -> PPi + AMP + fa1coa  (cytosol_0)
   Genes: ACZ81_RS11530 or ACZ81_RS12340 or ACZ81_RS12595 or ACZ81_RS03410 or ACZ81_RS16200 or ACZ81_RS03600

345. GTP:GTP guanylyltransferase, EC 2.7.7.45
   2 GTP -> PPi + H+ + GppppG  (cytosol_0)
   Genes: ACZ81_RS19055

346. Gp4G hydrolase
   H2O + GppppG <-> 2 GDP  (cytosol_0)
   Genes: ACZ81_RS03480

347. Dimethylallyl-diphosphate:aspulvinone-E dimethylallyltransferase, EC 2.5.1.35
   2 DMAPP + Aspulvinone E -> 2 PPi + 2 H+ + Aspulvinone H  (cytosol_0)
   Genes: ACZ81_RS00340

348. rxn06750, EC 2.4.99.8
   CMP-N-acetylneuraminate + GM2 <-> CMP + H+ + GD2  (cytosol_0)
   Genes: ACZ81_RS12995

349. malonate carboxy lyase biotin independentbiotin dependent, EC 4.1.1.88, 4.1.1.89
   H+ + Malonate -> CO2 + Acetate  (cytosol_0)
   Genes: ACZ81_RS08560

350. 12-methyl-tetra-decanoyl-ACP:malonyl-[acyl-carrier-protein] C-acyltransferase (decarboxylating), EC 2.3.1.0
   Malonyl-acyl-carrierprotein- + 12-methyl-tetra-decanoyl-ACP -> CO2 + ACP + 14-methyl-3-oxo-hexa-decanoyl-ACP  (cytosol_0)
   Genes: ACZ81_RS08555 or ACZ81_RS05115 or ACZ81_RS08575

351. rxn04785, EC 2.7.3.5
   ATP + Lombricine -> ADP + H+ + N-Phospholombricine  (cytosol_0)
   Genes: ACZ81_RS02810

352. Benzyl-thiocyanate isomerase, EC 5.99.1.1
   Benzyl thiocyanate <-> Benzyl isothiocyanate  (cytosol_0)
   Genes: ACZ81_RS15405

353. PPTT, EC 2.5.1.-, 2.5.1.33
   Isopentenyldiphosphate + pendp -> PPi + H+ + all-trans-Hexaprenyl diphosphate  (cytosol_0)
   Genes: ACZ81_RS02670

354. trans-hexaprenyltranstransferase, EC 2.5.1.-, 2.5.1.30
   Isopentenyldiphosphate + all-trans-Hexaprenyl diphosphate -> PPi + H+ + all-trans-Heptaprenyl diphosphate  (cytosol_0)
   Genes: ACZ81_RS02670

355. rxn12008, EC 2.5.1.-
   Isopentenyldiphosphate + all-trans-Heptaprenyl diphosphate -> PPi + H+ + Farnesylfarnesylgeraniol  (cytosol_0)
   Genes: ACZ81_RS02670

356. FACOAL170(ISO), EC 6.2.1.3
   ATP + CoA + fa11 -> PPi + AMP + fa11coa  (cytosol_0)
   Genes: ACZ81_RS03600 or ACZ81_RS16200 or ACZ81_RS03410 or ACZ81_RS12595 or ACZ81_RS12340 or ACZ81_RS11530

357. cyclic 2,3-diphosphoglycerate synthase, EC 4.6.1.-
   ATP + DPG -> ADP + Phosphate + H+ + cDPG  (cytosol_0)
   Genes: ACZ81_RS02740

358. Glycerol 1,2-cyclic phosphate 2-glycerophosphohydrolase, EC 3.1.4.42
   H2O + Glycerol 1,2-cyclic phosphate <-> DL-Glyceryl 1-phosphate  (cytosol_0)
   Genes: ACZ81_RS05940 or ACZ81_RS02170

359. CMP N acetylneuraminate alpha N acetylneuraminyl 2 3 beta D galactoside alpha 2 8 N acetylneuraminyltransferase, EC 2.4.99.8
   CMP-N-acetylneuraminate + alpha-N-Acetylneuraminyl-2,3-beta-D-galactosyl-R <-> CMP + H+ + alpha-N-Acetylneuraminyl-2,8-alpha-N-acetylneuraminyl-2,3-beta-D- galactosyl-R  (cytosol_0)
   Genes: ACZ81_RS12995

360. Lysophospholipase L1 (2-acylglycerophosphoethanolamine, n-C18:0) (periplasm), EC 3.1.1.5
   H2O + H+ + L-2-Lysophosphatidylethanolamine -> Glycerophosphoethanolamine + ocdca  (cytosol_0)
   Genes: ACZ81_RS06225 or ACZ81_RS14850 or ACZ81_RS02100

361. beta D fructose 2 6 bisphosphate 2 phosphohydrolase, EC 3.1.3.46
   H2O + D-Fructose 2,6-bisphosphate -> Phosphate + 2 H+ + D-fructose-6-phosphate  (cytosol_0)
   Genes: ACZ81_RS03135

362. all-trans-Retinol 11-cis-trans-isomerase, EC 5.2.1.7
   Retinol <-> 11-cis-Retinol  (cytosol_0)
   Genes: ACZ81_RS09395

363. Acetyl-CoA:chloramphenicol O3-acetyltransferase, EC 2.3.1.28
   Acetyl-CoA + Chloramphenicol -> CoA + Chloramphenicol 3-acetate  (cytosol_0)
   Genes: ACZ81_RS07015

364. 4-methyl-3-hydroxy-hexanoyl-ACP hydro-lyase, EC 4.2.1.0
   4-methyl-3-hydroxy-hexanoyl-ACP <-> H2O + 4-methyl-trans-hex-2-enoyl-ACP  (cytosol_0)
   Genes: ACZ81_RS04880

365. S-Methyl-3-phospho-1-thio-D-glycerate phosphohydrolase, EC 3.1.3.14
   H2O + S-Methyl-3-phospho-1-thio-D-glycerate -> Phosphate + H+ + S-Methyl-1-thio-D-glycerate  (cytosol_0)
   Genes: ACZ81_RS10880

366. Lysolecithin 2,3-acylmutase, EC 5.4.1.1
   3-Lysolecithin <-> 2-Lysolecithin  (cytosol_0)
   Genes: ACZ81_RS09390

367. FACOAL150(ISO), EC 6.2.1.3
   ATP + CoA + fa3 -> PPi + AMP + fa3coa  (cytosol_0)
   Genes: ACZ81_RS12595 or ACZ81_RS03600 or ACZ81_RS16200 or ACZ81_RS03410 or ACZ81_RS11530 or ACZ81_RS12340

368. UDP-alpha-D-glucose:glycogenin alpha-D-glucosyltransferase, EC 2.4.1.186
   UDP-glucose + Glycogenin <-> UDP + alpha-D-Glucosylglycogenin  (cytosol_0)
   Genes: ACZ81_RS09875

369. 10-methyl-dodecanoyl-ACP:malonyl-[acyl-carrier-protein] C-acyltransferase (decarboxylating), EC 2.3.1.0
   Malonyl-acyl-carrierprotein- + 10-methyl-dodecanoyl-ACP -> CO2 + ACP + 12-methyl-3-oxo-tetra-decanoyl-ACP  (cytosol_0)
   Genes: ACZ81_RS08555 or ACZ81_RS05115 or ACZ81_RS08575

370. UDPgalactose D galactosyl 1 4 beta D glucosyl R beta 1 3 galactosyltransferase, EC 2.4.1.179
   UDP-galactose + D-Galactosyl-1,4-beta-D-glucosyl-R <-> UDP + D-Galactosyl-1,3-beta-D-galactosyl-1,4-beta-D-glucosyl-R  (cytosol_0)
   Genes: ACZ81_RS04890

371. Lysophospholipase L2 (2-acylglycerophosphotidate, n-C14:1), EC 3.1.1.5
   H2O + 2-tetradec-7-enoyl-sn-glycerol 3-phosphate -> 2 H+ + Glycerol-3-phosphate + tetradecenoate  (cytosol_0)
   Genes: ACZ81_RS14850 or ACZ81_RS02100 or ACZ81_RS06225

372. murein D,D-endopeptidase (murein4px4px4p) (periplasm)
   H2O + three disacharide linked murein units (tetrapeptide crosslinked tetrapeptide (A2pm->D-ala) & tetrapeptide corsslinked tetrapeptide (A2pm->D-ala)) (middle of chain) <-> three disacharide linked murein units (tetrapeptide crosslinked tetrapeptide (A2pm->D-ala), one uncrosslinked tetrapaptide) (middle of chain)  (cytosol_0)
   Genes: ACZ81_RS09555 or ACZ81_RS09295

373. diacylglycerol kinase (n-C12:0), EC 2.7.1.107
   ATP + 1,2-Diacyl-sn-glycerol didodecanoyl -> ADP + 1,2-didodecanoyl-sn-glycerol 3-phosphate  (cytosol_0)
   Genes: ACZ81_RS10335 or ACZ81_RS03960

374. rxn04866, EC 1.1.1.271
   NADPH + H+ + GDP-4-keto-6-L-deoxygalactose <-> NADP + GDP-L-fucose  (cytosol_0)
   Genes: ACZ81_RS17085

375. nucleoside-triphosphatase (XTP), EC 3.6.1.-, 3.6.1.15
   H2O + XTP -> Phosphate + H+ + XDP  (cytosol_0)
   Genes: ACZ81_RS19355

376. 2,5-Dioxopiperazine amidohydrolase, EC 3.5.2.13
   H2O + Diketopiperazine <-> Glycylglycine  (cytosol_0)
   Genes: ACZ81_RS07785

377. ATP:5-methyldeoxycytidine-5'-phosphate phosphotransferase, EC 2.7.4.19
   ATP + Deoxy-5-methylcytidylate -> ADP + 5-Methyldeoxycytidine diphosphate  (cytosol_0)
   Genes: ACZ81_RS04840

378. Undecaprenyl-diphospho-N-acetylmuramoyl-(N-acetylglucosamine)-, EC 6.3.1.2
   ATP + NH3 + Undecaprenyl-diphospho-N-acetylmuramoyl--N-acetylglucosamine-L-ala-D-glu-meso-2-6-diaminopimeloyl-D-ala-D-ala -> ADP + Phosphate + H+ + Undecaprenyl-diphospho-N-acetylmuramoyl-(N-acetylglucosamine)-L-alanyl-D-glutaminyl-meso-2,6-diaminopimeloyl-D-alanyl-D-alanine  (cytosol_0)
   Genes: ACZ81_RS15550

379. CDP-glycerol:poly(glycerophosphate) glycerophosphotransferase, EC 2.7.8.12
   45 CDPglycerol + N-Acetyl-beta-D-mannosaminyl-1,4-N-acetyl-D- glucosaminyldiphosphoundecaprenol <-> 45 CMP + 45 H+ + Prenol-45n teichoic acid  (cytosol_0)
   Genes: ACZ81_RS00155

380. rxn04133
   H2O + 5-Hydroxyisourate -> CO2 + H+ + Allantoin  (cytosol_0)
   Genes: unknown gene

381. 3-hydroxyacyl-[acyl-carrier-protein] dehydratase (n-C14:1), EC 4.2.1.61
   (R)-3-hydroxy-cis-myristol-7-eoyl-[acyl-carrier protein] <-> H2O + trans-3-cis-7-myristoleoyl-[acyl-carrier protein]  (cytosol_0)
   Genes: ACZ81_RS04880

382. 8-methyl-nonanoyl-ACP:malonyl-[acyl-carrier-protein] C-acyltransferase (decarboxylating), EC 2.3.1.0
   Malonyl-acyl-carrierprotein- + 8-methyl-nonanoyl-ACP -> CO2 + ACP + 10-methyl-3-oxo-undecanoyl-ACP  (cytosol_0)
   Genes: ACZ81_RS08555 or ACZ81_RS08575 or ACZ81_RS05115

383. hydrogen peroxide reductase (thioredoxin), EC 1.11.1.-
   H2O2 + trdrd -> 2 H2O + trdox  (cytosol_0)
   Genes: ACZ81_RS02350 or ACZ81_RS06245 or ACZ81_RS10785 or ACZ81_RS02285

384. Cystathionine L-homocysteine-lyase (deaminating), EC 4.4.1.8
   H2O + Cystathionine -> NH3 + Pyruvate + Homocysteine  (cytosol_0)
   Genes: ACZ81_RS15535

385. FADH2 NAD plus oxidoreductase, EC 1.5.1.37
   NADH + FAD + 2 H+ <-> NAD + FADH2  (cytosol_0)
   Genes: ACZ81_RS15195 or ACZ81_RS17435

386. rxn06759, EC 2.4.99.8
   CMP-N-acetylneuraminate + GM1 <-> CMP + H+ + GD1b  (cytosol_0)
   Genes: ACZ81_RS12995

387. 3-Hydroxy-2-methylpropanoyl-CoA hydrolase, EC 3.1.2.4
   H2O + 3-Hydroxyisobutyryl-CoA -> CoA + 2 H+ + 3-Hydroxyisobutyrate  (cytosol_0)
   Genes: ACZ81_RS09960

388. 3-Hydroxy-2-methylpropanoate:NAD+ oxidoreductase, EC 1.1.1.31
   NAD + 3-Hydroxyisobutyrate <-> NADH + H+ + 3-Oxo-2-methylpropanoate  (cytosol_0)
   Genes: ACZ81_RS16020 or ACZ81_RS09365

389. 2-Methyl-3-oxopropanoate:NAD+ oxidoreductase (CoA-propanoylating), EC 1.2.1.27
   NAD + CoA + 3-Oxo-2-methylpropanoate <-> NADH + CO2 + Propionyl-CoA  (cytosol_0)
   Genes: ACZ81_RS16015

390. diacylglycerol kinase (n-C14:0), EC 2.7.1.107
   ATP + 1,2-Diacyl-sn-glycerol ditetradecanoyl -> ADP + 1,2-ditetradecanoyl-sn-glycerol 3-phosphate  (cytosol_0)
   Genes: ACZ81_RS03960 or ACZ81_RS10335

391. 10-methyl-undecanoyl-ACP:malonyl-[acyl-carrier-protein] C-acyltransferase (decarboxylating), EC 2.3.1.0
   Malonyl-acyl-carrierprotein- + 10-methyl-undecanoyl-ACP -> CO2 + ACP + 12-methyl-3-oxo-tridecanoyl-ACP  (cytosol_0)
   Genes: ACZ81_RS08575 or ACZ81_RS05115 or ACZ81_RS08555

392. 4-(phosphonooxy)threonine:NAD oxidoreductase, EC 1.1.1.262
   NAD + 4-(Phosphonooxy)-threonine -> NADH + CO2 + 3-Amino-2-oxopropyl phosphate  (cytosol_0)
   Genes: ACZ81_RS03495

393. diacylglycerol kinase (n-C16:1), EC 2.7.1.107
   ATP + 1,2-Diacyl-sn-glycerol dihexadec-9-enoyl -> ADP + 1,2-dihexadec-9-enoyl-sn-glycerol 3-phosphate  (cytosol_0)
   Genes: ACZ81_RS03960 or ACZ81_RS10335

394. RXN-13329
   NH3 + Glyoxalate -> H2O + Iminoglycine  (cytosol_0)
   Genes: unknown gene

395. enterobactin Fe(III) binding (spontaneous)
   Enterobactin + fe3 -> Fe-enterochlin  (extracellular_0)
   Genes: unknown gene

396. Malonyl-CoA:anthranilate N-malonyltransferase, EC 2.3.1.113
   Malonyl-CoA + Anthranilate -> CoA + N-Malonylanthranilate  (cytosol_0)
   Genes: ACZ81_RS04815

397. biotin-carboxyl-carrier-protein:carbon-dioxide ligase (ADP-forming), EC 6.3.4.14
   ATP + H2CO3 + Holo-[carboxylase] -> ADP + Phosphate + H+ + Carboxybiotin-carboxyl-carrier protein  (cytosol_0)
   Genes: ACZ81_RS19120 or ACZ81_RS02315 or ACZ81_RS19115

398. Acetyl-CoA:carbon-dioxide ligase (ADP-forming), EC 6.4.1.2
   Acetyl-CoA + Carboxybiotin-carboxyl-carrier protein -> Malonyl-CoA + Holo-[carboxylase]  (cytosol_0)
   Genes: ACZ81_RS04905 or ACZ81_RS12285

399. Malonyl-CoA:flavonol-3-O-beta-D-glucoside malonyltransferase, EC 2.3.1.116
   Malonyl-CoA + Flavonol 3-O-D-glucoside -> CoA + Flavonol 3-O-(6-O-malonyl-beta-D-glucoside)  (cytosol_0)
   Genes: ACZ81_RS10155

400. glycogen synthase (ADPGlc), EC 2.4.1.21
   ADPglucose + glycogen(n-1) <-> ADP + Glycogen  (cytosol_0)
   Genes: ACZ81_RS01200

401. 1 4 alpha glucan branching enzyme
   Phosphate + Glycogen <-> Glucose-1-phosphate + glycogen(n-1)  (cytosol_0)
   Genes: ACZ81_RS07425